One subsystem of 439334.678 (emmamglass/ProbioticsAndWomensHealth), a genome-scale metabolic model of Mycobacterium avium subsp. hominissuis: 35 reactions and 60 genes.
The model file names no subsystems; reactions are grouped by the subsystem or pathway that their identifiers have in BiGG, VMH, KEGG or MetaCyc, so a group may be only a fragment of its pathway.
Gene identifiers with a prefix, such as lagg:B0E33_10030, appear to be sequence matches in KEGG and can belong to other species.

1. 4-Guanidinobutanamide amidohydrolase, EC 3.5.1.4
   4-Guanidinobutanamide + H2O → 4-Guanidinobutanoate + NH3  (cytosol)
   Genes: lagg:B0E33_10030 or mav:MAV_1414 or mpa:MAP_2954c or mao:MAP4_3284 or mpa:MAP_2143

2. HPROa, EC 1.5.1.2
   trans-4-Hydroxy-L-proline + NAD ⇌ 3-Hydroxy-L-1-pyrroline-5-carboxylate + NADH + 2 H+  (cytosol)
   Genes: mao:MAP4_4107 or acij:JS278_00711

3. L-hydroxyproline dehydrogenase (NADP), EC 1.5.1.2
   NADP + trans-4-Hydroxy-L-proline ⇌ NADPH + 2 H+ + 3-Hydroxy-L-1-pyrroline-5-carboxylate  (cytosol)
   Genes: mao:MAP4_4107 or acij:JS278_00711

4. 5-Aminopentanoate:lipoate oxidoreductase (cyclizing), EC 1.21.4.1
   (R)-Lipoic acid + 5-Aminopentanoate ⇌ D-Proline + Dihydrolipoate  (cytosol)
   Genes: mav:MAV_1045 or mpa:MAP_3576 or mao:MAP4_1587 or mav:MAV_1399 or mdu:MDUV_00200 or mpa:MAP_2013c or mav:MAV_2461 or mavi:RC58_17490 or mpa:MAP_0332

5. D-Proline:oxygen oxidoreductase (deaminating), EC 1.4.3.3
   O2 + D-Proline → 1-Pyrroline-2-carboxylate + H2O2  (cytosol)
   Genes: mpa:MAP_1629c

6. Acetyl-Coa:Putrescine N-Acetyltransferase, EC 2.3.1.57
   Acetyl-CoA + Putrescine → N-Acetylputrescine + CoA + H+  (cytosol)
   Genes: mfla:GO485_10715

7. N-Acetylputrescine:oxygen, EC 1.4.3.4
   H2O + O2 + N-Acetylputrescine → NH3 + H2O2 + N4-Acetylaminobutanal  (cytosol)
   Genes: mav:MAV_4062

8. N4-Acetylaminobutanal:NAD+ oxidoreductase, EC 1.2.1.3
   N4-Acetylaminobutanal + H2O + NAD ⇌ 4-Acetamidobutanoate + NADH + 2 H+  (cytosol)
   Genes: mav:MAV_1643 or mav:MAV_4946 or mav:MAV_1275 or mpa:MAP_0602 or mft:XA26_02710 or mpa:MAP_3566 or bph:Bphy_4700 or mit:OCO_33880 or mpa:MAP_0755 or mpa:MAP_2583c or mav:MAV_5202 or mpa:MAP_1658 or mav:MAV_4265

9. cis-4-Hydroxy-D-proline:oxygen oxidoreductase (deaminating), EC 1.4.3.3
   cis-4-Hydroxy-D-proline + O2 → 1-Pyrroline-4-hydroxy-2-carboxylate + H2O2 + H+  (cytosol)
   Genes: mpa:MAP_1629c

10. ARGININE-DEIMINASE-RXN, EC 3.5.3.6
   L-Arginine + H2O → Citrulline + NH3  (cytosol)
   Genes: mavi:RC58_14485

11. L-erythro-4-Hydroxyglutamate:NAD+ oxidoreductase, EC 1.5.1.12, 1.5.99.8
   4-Hydroxy-L-glutamate + NADH + 2 H+ ⇌ L-4-Hydroxyglutamatesemialdehyde + H2O + NAD  (cytosol)
   Genes: mav:MAV_1331 or slw:BRW62_04035 or mse:Msed_0367

12. putrescine:pyruvate aminotransferase, EC 2.6.1.-, 2.6.1.113, 2.6.1.29
   Pyruvate + Putrescine ⇌ L-Alanine + 4-Aminobutanal  (cytosol)
   Genes: rca:Rcas_1032

13. 4-Aminobutyraldehyde:NAD+ oxidoreductase, EC 1.2.1.3
   4-Aminobutanal + H2O + NADP ⇌ GABA + NADPH + 2 H+  (cytosol)
   Genes: mav:MAV_1643 or mav:MAV_4946 or mav:MAV_1275 or mpa:MAP_0602 or mft:XA26_02710 or mpa:MAP_3566 or bph:Bphy_4700 or mit:OCO_33880 or mpa:MAP_0755 or mpa:MAP_2583c or mav:MAV_5202 or mpa:MAP_1658 or mav:MAV_4265

14. 1-pyrroline dehydrogenase, EC 1.2.1.-, 1.2.1.19, 1.2.1.3
   H2O + NAD + 4-Aminobutanal ⇌ NADH + 2 H+ + GABA  (cytosol)
   Genes: mav:MAV_1643 or mav:MAV_4946 or mav:MAV_1275 or mpa:MAP_0602 or mft:XA26_02710 or mpa:MAP_3566 or bph:Bphy_4700 or mit:OCO_33880 or mpa:MAP_0755 or mpa:MAP_2583c or mav:MAV_5202 or mpa:MAP_1658 or mav:MAV_4265

15. 1-Pyrroline-4-hydroxy-2-carboxylate aminohydrolase (decyclizing), EC 3.5.4.22
   NH3 + 2,5-Dioxopentanoate → 1-Pyrroline-4-hydroxy-2-carboxylate + H2O + H+  (cytosol)
   Genes: kbs:EPA93_43780

16. Creatinine iminohydrolase, EC 3.5.4.1, 3.5.4.21
   Creatinine + H2O + H+ ⇌ N-Methylhydantoin + NH3  (cytosol)
   Genes: sfa:Sfla_2548

17. Creatinine amidohydrolase, EC 3.5.2.10
   Creatinine + H2O ⇌ Creatine  (cytosol)
   Genes: simp:C6571_05115 or mav:MAV_4476

18. Urea-1-carboxylate amidohydrolase, EC 3.5.1.54
   Allophanate + H2O + 3 H+ → 2 CO2 + 2 NH3  (cytosol)
   Genes: ndp:E2C04_14660 or acb:A1S_1269

19. 2-N-acetyl-L-ornithine:2-oxoglutarate 5-aminotransferase, EC 2.6.1.11
   2-Oxoglutarate + N-Acetylornithine ⇌ 2-Acetamido-5-oxopentanoate + L-Glutamate  (cytosol)
   Genes: mlp:MLM_2485

20. L-Ornithine:2-oxo-acid aminotransferase, EC 2.6.1.13
   Ornithine + 2-Oxoglutarate ⇌ L-Glutamate5-semialdehyde + L-Glutamate  (cytosol)
   Genes: mav:MAV_2086 or gpo:GPOL_c15240

21. Amino-Acid N-Acetyltransferase, EC 2.3.1.1
   Acetyl-CoA + L-Glutamate → N-Acetyl-L-glutamate + CoA + H+  (cytosol)
   Genes: mavi:RC58_04675 or amq:AMETH_0933 or mpa:MAP_1362 or mav:MAV_4726

22. 2-N-acetyl-L-ornithine:L-glutamate N-acetyltransferase, EC 2.3.1.35
   N-Acetylornithine + L-Glutamate ⇌ Ornithine + N-Acetyl-L-glutamate  (cytosol)
   Genes: mpa:MAP_1362

23. L-Ornithine Ammonia-Lyase (Cyclizing; L-Proline-Forming), EC 4.3.1.12
   Ornithine → L-Proline + NH3  (cytosol)
   Genes: car:cauri_1343

24. 1-pyrroline-5-carboxylate reductase, EC 1.5.1.2
   L-Proline + NADP ⇌ 1-Pyrroline-5-carboxylate + NADPH + 2 H+  (cytosol)
   Genes: mao:MAP4_4107 or acij:JS278_00711

25. 1-pyrroline-5-carboxylate reductase, EC 1.5.1.2
   NAD + L-Proline ⇌ NADH + 2 H+ + 1-Pyrroline-5-carboxylate  (cytosol)
   Genes: mao:MAP4_4107 or acij:JS278_00711

26. Proline Racemase, EC 5.1.1.4
   L-Proline → D-Proline  (cytosol)
   Genes: hdi:HDIA_0807

27. Carbamoyl-phosphate:L-ornithine carbamoyltransferase, EC 2.1.3.3
   Ornithine + Carbamoylphosphate → Phosphate + H+ + Citrulline  (cytosol)
   Genes: mpa:MAP_1365

28. ACETYLGLUTKIN-RXN, EC 2.7.2.8
   ATP + N-Acetyl-L-glutamate ⇌ ADP + n-acetylglutamyl-phosphate  (cytosol)
   Genes: mav:MAV_3116

29. N-Acetyl-G-Glutamyl-Phosphate Reductase, Irreversible, Mitochondrial, EC 1.2.1.38
   n-acetylglutamyl-phosphate + NADPH + H+ ⇌ NADP + Phosphate + 2-Acetamido-5-oxopentanoate  (cytosol)
   Genes: mpa:MAP_1361

30. ATP-L-glutamate 5-phosphotransferase, EC 2.7.2.11
   ATP + L-Glutamate ⇌ L-Glutamyl 5-phosphate + ADP  (cytosol)
   Genes: mav:MAV_1732

31. Glutamate-5-Semialdehyde Dehydrogenase, Glyoxysome, EC 1.2.1.41
   NADPH + H+ + L-Glutamyl 5-phosphate → NADP + Phosphate + L-Glutamate5-semialdehyde  (cytosol)
   Genes: mav:MAV_1747

32. L-Glutamate 5-semialdehyde:NAD+ oxidoreductase, EC 1.2.1.88, 1.5.1.12
   H2O + NAD + L-Glutamate5-semialdehyde ⇌ NADH + L-Glutamate + 2 H+  (cytosol)
   Genes: mav:MAV_1331 or slw:BRW62_04035 or mse:Msed_0367

33. L-erythro-4-Hydroxyglutamate:2-oxoglutarate aminotransferase, EC 2.6.1.1, 2.6.1.23
   (2S,4R)-2-amino-4-hydroxypentanedioate + 2-Oxoglutarate ⇌ (2R)-2-hydroxy-4-oxopentanedioate + L-Glutamate  (cytosol)
   Genes: dra:DR_0623

34. rxn05124, EC 1.4.3.-, 1.4.3.M3
   gamma-L-Glutamylputrescine + H2O + O2 → gamma-glutamyl-gamma-butyraldehyde + NH3 + H2O2  (cytosol)
   Genes: btt:HD73_0482

35. ARGDC, EC 4.1.1.19
   L-Arginine + H+ ⇌ Agmatine + CO2  (cytosol)
   Genes: mav:MAV_3408

Genes: lagg:B0E33_10030, mav:MAV_1414, mpa:MAP_2954c, mao:MAP4_3284, mpa:MAP_2143, mao:MAP4_4107, acij:JS278_00711, mav:MAV_2086, gpo:GPOL_c15240, mav:MAV_1643, mav:MAV_4946, mav:MAV_1275, mpa:MAP_0602, mft:XA26_02710, mpa:MAP_3566, bph:Bphy_4700, mit:OCO_33880, mpa:MAP_0755, mpa:MAP_2583c, mav:MAV_5202, mpa:MAP_1658, mav:MAV_4265, mav:MAV_1045, mpa:MAP_3576, mao:MAP4_1587, mav:MAV_1399, mdu:MDUV_00200, mpa:MAP_2013c, mav:MAV_2461, mavi:RC58_17490, mpa:MAP_0332, mavi:RC58_04675, amq:AMETH_0933, mpa:MAP_1362, mav:MAV_4726, mav:MAV_1732, mfla:GO485_10715, mpa:MAP_1629c, mavi:RC58_14485, mav:MAV_1331, slw:BRW62_04035, mse:Msed_0367, rca:Rcas_1032, kbs:EPA93_43780, sfa:Sfla_2548, mav:MAV_4062, mav:MAV_1747, simp:C6571_05115, mav:MAV_4476, ndp:E2C04_14660, acb:A1S_1269, car:cauri_1343, mlp:MLM_2485, hdi:HDIA_0807, mpa:MAP_1361, btt:HD73_0482, mav:MAV_3116, mav:MAV_3408, mpa:MAP_1365, dra:DR_0623

Subsystem: Arginine and proline metabolism